Pyrimidine metabolism in Homo sapiens
Subsystem of blankName (saracardoso/Metabolic_Models), a genome-scale metabolic model of Homo sapiens. It holds 73 reactions and 75 genes.

- ADP + CTP ⇌ ATP + CDP in the mitochondria. MAR04030 (EC 2.7.4.6), encoded by NME1-NME2 or NME3 or NME4 or NME5 or NME7 or NME6 or NME1 or NME2. PMID 132087.
- ADP + dCTP → ATP + dCDP in the cytosol. MAR04670 (EC 2.7.4.6), encoded by NME1-NME2 or NME3 or NME4 or NME5 or NME7 or NME6 or NME1 or NME2. PMID 11768308, 2546816, 2832402. Closed in the default model.
- ADP + dCDP ⇌ ATP + dCMP in the cytosol. MAR04512 (EC 2.7.4.14), encoded by CMPK1. PMID 10462544, 11912132.
- dCMP + H2O → deoxycytidine + Pi in the cytosol. MAR04510 (EC 3.1.3.5), encoded by ACP3 or NT5C2 or NT5C1A or NT5C3A or NT5C or NT5E or NT5C3B or RBAK or NT5C1B or NT5M or NT5C1B-RDH14. PMID 11690631, 17405878, 6284244, 7999131. Closed in the default model.
- ATP + deoxycytidine → ADP + dCMP + H+ in the cytosol. MAR04513 (EC 2.7.1.74), encoded by DCK. PMID 12036920, 1657002, 213049, 8399394, 9342341, 9593124.
- deoxycytidine + H2O → deoxyuridine + NH3 in the cytosol. MAR04514 (EC 3.5.4.14), encoded by AICDA or CDA. Closed in the default model.
- deoxyuridine + dGTP → dGDP + dUMP + H+ in the cytosol. MAR06623 (EC 2.7.1.21), encoded by TK1. PMID 11812127.
- dUMP + H2O → deoxyuridine + Pi in the cytosol. MAR04642 (EC 3.1.3.-), encoded by NT5C or NT5M.
- 5,10-methylene-THF + dUMP ⇌ dihydrofolate + dTMP in the cytosol. MAR04644 (EC 2.1.1.45), encoded by TYMS. PMID 15375535, 15992031, 34155, 3567221, 8621617.
- dTMP + H2O → Pi + thymidine in the cytosol. MAR04056 (EC 3.1.3.5, 3.1.3.35), encoded by ACP3 or NT5C2 or NT5C1A or NT5C3A or NT5C or NT5E or NT5C3B or RBAK or NT5C1B or NT5M or NT5C1B-RDH14. PMID 14235544, 15262124, 15990964. Closed in the default model.
- 2-deoxy-D-ribose-1-phosphate + thymine ⇌ Pi + thymidine in the cytosol. MAR04485 (EC 2.4.2.1, 2.4.2.4), encoded by TYMP or PNP. PMID 15262124, 15990964.
- ADP + dTDP ⇌ ATP + dTMP in the cytosol. MAR04637 (EC 2.7.4.12, 2.7.4.9), encoded by DTYMK. PMID 8845311.
- ATP + dUDP → ADP + dUTP in the mitochondria. MAR04675 (EC 2.7.4.6), encoded by NME1-NME2 or NME3 or NME4 or NME5 or NME7 or NME6 or NME1 or NME2. PMID 132087. Closed in the default model.
- dUTP + H2O → dUMP + H+ + PPi in the mitochondria. MAR04643 (EC 3.6.1.23, 3.6.1.19), encoded by ITPA or DUT. PMID 8631816.
- dUTP + H2O + oxidized thioredoxin ⇌ thioredoxin + UTP in the mitochondria. MAR06621 (EC 1.17.4.1), encoded by (RRM2B and TXN2 and RRM1 and RRM2) or (RRM2B and TXN and RRM1 and RRM2). PMID 6997299, 8483833.
- thioredoxin + UTP → dUTP + H2O + oxidized thioredoxin in the mitochondria. Ribonucleoside-Diphosphate Reductase (EC 1.17.4.1), no gene assigned. PMID 6997299, 8483833. Closed in the default model.
- dADP + dTTP → dATP + dTDP in the mitochondria. MAR06615 (EC 2.7.4.6), encoded by NME1-NME2 or NME3 or NME4 or NME5 or NME7 or NME6 or NME1 or NME2. PMID 3026468. Closed in the default model.
- dADP + dTDP ⇌ dATP + dTMP in the mitochondria. MAR06612 (EC 2.7.4.9), encoded by DTYMK. PMID 8024690.
- dTMP + H2O → Pi + thymidine in the mitochondria. MAR04484 (EC 3.1.3.5, 3.1.3.35), encoded by ACP3 or NT5C2 or NT5C1A or NT5C3A or NT5C or NT5E or NT5C3B or RBAK or NT5C1B or NT5M or NT5C1B-RDH14. PMID 14235544, 15262124, 15990964. Closed in the default model.
- ATP + dTMP → ADP + dTDP in the mitochondria. DTMP Kinase in Mitochondria, encoded by DTYMK. PMID 17403938.
- dADP + dTTP → dATP + dTDP in the nucleus. MAR06616 (EC 2.7.4.6), encoded by NME1-NME2 or NME3 or NME4 or NME5 or NME7 or NME6 or NME1 or NME2. PMID 3026468. Closed in the default model.
- 2-methyl-3-oxopropanoate + alanine ⇌ D-3-amino-isobutanoate + pyruvate in the mitochondria. MAR03793 (EC 2.6.1.40), encoded by AGXT2. PMID 5773299.
- H+ + NADPH + oxidized thioredoxin → NADP+ + thioredoxin in the cytosol. MAR03931 (EC 1.8.1.9), encoded by TXNRD2 or TXNRD3 or TXNRD1. PMID 10462449, 11060283, 15110392.
- ADP + UDP ⇌ ATP + UMP in the cytosol. MAR04008 (EC 2.7.4.14, 2.7.4.4), encoded by CMPK1. PMID 10462544, 11912132, 132087, 7581800, 8867780.
- H2O + UMP → Pi + uridine in the cytosol. MAR03970 (EC 3.1.3.5), encoded by NT5C2 or NT5C1A or NT5C3A or NT5C or NT5E or NT5C3B or NT5C1B or NT5M or NT5C1B-RDH14. Closed in the default model.
- ITP + uridine → H+ + IDP + UMP in the cytosol. MAR03969 (EC 2.7.1.48), encoded by UCK1 or UCK2.
- Pi + uridine ⇌ ribose-1-phosphate + uracil in the cytosol. MAR04579 (EC 2.4.2.3), encoded by UPP2 or UPP1. PMID 8339277.
- PRPP + uracil → PPi + UMP in the cytosol. MAR04343 (EC 2.4.2.9), encoded by UPRT. Closed in the default model.
- 5,6-Dihydrouracil + NADP+ ⇌ H+ + NADPH + uracil in the cytosol. MAR04345 (EC 1.3.1.2), encoded by DPYD. PMID 15450176, 8429016.
- ATP + uridine → ADP + H+ + UMP in the cytosol. MAR05299 (EC 2.7.1.48), encoded by UCK1 or UCK2 or UCKL1. PMID 11306702, 9923963.
- dUTP + uridine → dUDP + H+ + UMP in the cytosol. MAR05352 (EC 2.7.1.48), encoded by UCK1 or UCK2 or UCKL1. PMID 11306702, 11494055, 64250, 9923963.
- 2 ATP + glutamine + H2O + HCO3- → 2 ADP + carbamoyl-phosphate + glutamate + 2 H+ + Pi in the cytosol. MAR04034 (EC 6.3.5.5), encoded by CAD. PMID 2472341, 29209, 8089153.
- H+ + N-carbamoyl-L-aspartate + Pi ⇌ aspartate + carbamoyl-phosphate in the cytosol. MAR04050 (EC 2.1.3.2), encoded by CAD. PMID 13319326, 29209.
- H+ + orotidine-5-phosphate → CO2 + UMP in the cytosol. MAR04036 (EC 4.1.1.23), encoded by UMPS. PMID 856170, 8631878, 9042911. Closed in the default model.
- H2O + UDP → H+ + Pi + UMP in the endoplasmic reticulum. MAR04059 (EC 3.6.1.5, 3.6.1.6), encoded by ENTPD2 or ENTPD1 or ENTPD3 or CANT1 or ENTPD5 or ENTPD8 or ENTPD4 or ENTPD6. PMID 10858452.
- H2O + UDP → H+ + Pi + UMP in the extracellular. MAR04060 (EC 3.6.1.5, 3.6.1.6), encoded by ENTPD2 or ENTPD1 or ENTPD3 or CANT1 or ENTPD5 or ENTPD8 or ENTPD4 or ENTPD6. PMID 10858452. Closed in the default model.
- H2O + UDP-glucose → glucose-1-phosphate + 2 H+ + UMP in the cytosol. MAR04127 (EC 3.6.1.8, 3.6.1.9, 3.6.1.45), encoded by ENPP3 or NUDT14 or ENPP1. PMID 11579996, 11946484, 12429023, 12846830, 1315502, 2822037, 2848456, 3001038, 4403504, 7532398, 7860751, 8001561. Closed in the default model.
- CMP + H2O → cytidine + Pi in the cytosol. MAR04177 (EC 3.1.3.5), encoded by ACP3 or NT5C2 or NT5C1A or NT5C3A or NT5C or NT5E or NT5C3B or RBAK or NT5C1B or NT5M or NT5C1B-RDH14. PMID 7479738. Closed in the default model.
- cytidine + GTP → CMP + GDP + H+ in the cytosol. MAR04182 (EC 2.7.1.-), encoded by FAM20B or FN3KRP or NOL9 or FN3K or FGGY. Closed in the default model.
- cytidine + H2O → NH3 + uridine in the cytosol. MAR04580 (EC 3.5.4.5), encoded by AICDA or CDA or APOBEC4. PMID 17066440, 17560270, 17640070, 17672864, 18306229. Closed in the default model.
- cytidine + dUTP → CMP + dUDP + H+ in the cytosol. MAR04676 (EC 2.7.1.48), encoded by UCK1 or UCK2 or UCKL1. PMID 11306702, 9923963.
- CMP + H2O → cytidine + Pi in the extracellular. MAR04179 (EC 3.1.3.5), encoded by ACP3 or NT5C2 or NT5C1A or NT5C3A or NT5C or NT5E or NT5C3B or RBAK or NT5C1B or NT5M or NT5C1B-RDH14. PMID 7479738. Closed in the default model.
- CTP + H2O → CDP + H+ + Pi in the extracellular. MAR04192 (EC 3.6.1.5), encoded by ENTPD1 or ENTPD3 or ENTPD8. PMID 15652174, 16752921, 17095758.
- CDP + H2O → CMP + H+ + Pi in the extracellular. MAR04183 (EC 3.6.1.5), encoded by ENTPD1 or ENTPD3 or ENTPD8. PMID 15652174, 16752921, 17095758. Closed in the default model.
- H+ + PEP + UDP → pyruvate + UTP in the cytosol. MAR04210 (EC 2.7.1.40), encoded by PKM or PKLR. PMID 1009117, 7154942. Closed in the default model.
- dTDP + H+ + PEP ⇌ dTTP + pyruvate in the cytosol. MAR06627 (EC 2.7.1.40), encoded by PKM or PKLR. PMID 8967971, 10585400.
- dADP + dTTP → dATP + dTDP in the cytosol. MAR06614 (EC 2.7.4.6), encoded by NME1-NME2 or NME3 or NME4 or NME5 or NME7 or NME6 or NME1 or NME2. PMID 3026468. Closed in the default model.
- ADP + dTTP → ATP + dTDP in the cytosol. MAR04635 (EC 2.7.4.6), encoded by NME1-NME2 or NME3 or NME4 or NME5 or NME7 or NME6 or NME1 or NME2. PMID 132087. Closed in the default model.
- ADP + UTP → ATP + UDP in the cytosol. MAR04006 (EC 2.7.4.6), encoded by NME1-NME2 or NME3 or NME4 or NME5 or NME7 or NME6 or NME1 or NME2. PMID 132087. Closed in the default model.
- ATP + NH3 + UTP → ADP + CTP + H+ + Pi in the cytosol. MAR04032 (EC 6.3.4.2), encoded by CTPS2 or CTPS1. PMID 10064135, 7695960, 8365402, 932036.
- ADP + CTP → ATP + CDP in the cytosol. MAR04028 (EC 2.7.4.6), encoded by NME1-NME2 or NME3 or NME4 or NME5 or NME7 or NME6 or NME1 or NME2. PMID 132087. Closed in the default model.
- ATP + glutamine + H2O + UTP → ADP + CTP + glutamate + 2 H+ + Pi in the cytosol. MAR04194 (EC 6.3.4.2), encoded by CTPS2 or CTPS1. PMID 16820675, 932036. Closed in the default model.
- H2O + UTP → H+ + PPi + UMP in the extracellular. MAR04211 (EC 3.6.1.19), encoded by ITPA. PMID 15652174, 16752921, 17095758.
- 5,6-Dihydrouracil + H2O → 3-ureidopropionate + H+ in the cytosol. MAR04346 (EC 3.5.2.2), encoded by DPYSL2 or DPYSL3 or DPYS. PMID 2827580. Closed in the default model.
- H+ + NADH + thymine → dihydrothymine + NAD+ in the cytosol. MAR04470 (EC 1.3.1.2), encoded by DPYD. PMID 1260500, 8615641.
- dihydrothymine + H2O → 3-ureidoisobutyrate + H+ in the cytosol. MAR04736 (EC 3.5.2.2), encoded by DPYS. PMID 17065093. Closed in the default model.
- 3-ureidoisobutyrate + H+ + H2O → CO2 + D-3-amino-isobutanoate + NH3 in the cytosol. MAR04819 (EC 3.5.1.6), encoded by UPB1. PMID 10542323, 3678231. Closed in the default model.
- 3-ureidoisobutyrate + 2 H+ + H2O → CO2 + D-3-amino-isobutanoate + NH4+ in the cytosol. Beta-Ureidopropionase (D-3-Amino-Isobutanoate Forming) (EC 3.5.1.6), encoded by UPB1. PMID 11508704, 5773299. Closed in the default model.
- H+ + NADH + thymine → dihydrothymine + NAD+ in the mitochondria. MAR04471 (EC 1.3.1.2), encoded by DPYD. PMID 1260500, 8615641.
- H+ + NADPH + thymine → dihydrothymine + NADP+ in the cytosol. MAR04472 (EC 1.3.1.2), encoded by DPYD. PMID 15450176.
- orotidine-5-phosphate + PPi → orotate + PRPP in the cytosol. MAR04577 (EC 2.4.2.10), encoded by UMPS. PMID 6338005. Closed in the default model.
- (S)-dihydroorotate [cytosol] + ubiquinone [mitochondria] ⇌ orotate [cytosol] + ubiquinol [mitochondria]. MAR04575 (EC 1.3.5.2, 1.3.1.14), encoded by DHODH. PMID 184741, 199900, 216313, 2540819, 3733756, 6186531, 7196415, 8925840, 9179295.
- (S)-dihydroorotate + H2O ⇌ H+ + N-carbamoyl-L-aspartate in the cytosol. MAR04608 (EC 3.5.2.3), encoded by CAD. PMID 2903106, 4831620.
- dCTP + H2O → dUTP + NH3 in the cytosol. MAR04672 (EC 3.5.4.13), no gene assigned. Closed in the default model.
- ADP + dUTP → ATP + dUDP in the cytosol. MAR04673 (EC 2.7.4.6), encoded by NME1-NME2 or NME3 or NME4 or NME5 or NME7 or NME6 or NME1 or NME2. PMID 132087. Closed in the default model.
- dUTP + H2O → dUMP + H+ + PPi in the cytosol. DUTP Diphosphatase, no gene assigned. Closed in the default model.
- thioredoxin + UTP → dUTP + H2O + oxidized thioredoxin in the nucleus. MAR06622 (EC 1.17.4.1), encoded by (RRM2B and TXN2 and RRM1 and RRM2) or (RRM2B and TXN and RRM1 and RRM2). PMID 6997299, 8483833.
- deoxyuridine + dGTP → dGDP + dUMP + H+ in the mitochondria. MAR06624 (EC 2.7.1.21), encoded by TK2. PMID 11812127.
- 2-deoxy-D-ribose-1-phosphate + H2O → deoxyribose + Pi in the cytosol. MAR08072, no gene assigned. Closed in the default model.
- cytosine + H2O → NH3 + uracil in the cytosol. MAR08637, no gene assigned.
- H2O + dGTP ⇌ H+ + PPi + dGMP in the extracellular. 2-Deoxyguanosine 5-Triphosphate Pyrophosphohydrolase (EC 3.6.1.19), encoded by ITPA. PMID 15652174, 16752921, 17095758.
- H2O + dTTP → H+ + Pi + dTDP in the extracellular. DTTP Nucleotidohydrolase (EC 3.6.1.39), encoded by ENTPD1 or ENTPD3 or ENTPD8. PMID 1320895, 6097526, 6297538. Closed in the default model.
- H2O + dTDP → H+ + Pi + dTMP in the extracellular. DTDP Diphosphohydrolase (EC 3.6.1.5), encoded by ENTPD1 or ENTPD3 or ENTPD8. PMID 15652174, 16752921, 17095758. Closed in the default model.